# Protein export - Chryseobacterium sp.
KEGG pathway chra03060
Organism: Chryseobacterium sp. (Prokaryotes > Bacteria > Bacteroidota > Chryseobacterium)
Projected from a reference pathway through KEGG orthologs, so not all of it need apply to this organism.
Only part of this genome's gene assignments is listed here.
Class: Genetic Information Processing > Folding, sorting and degradation

[Genes]
  ffs (F7R58_05930): signal recognition particle 4.5S RNA [K01983]
  secA (F7R58_12090): preprotein translocase subunit SecA [K03070; EC 7.4.2.8]
  secE (F7R58_10620): preprotein translocase subunit SecE [K03073]
  secG (F7R58_02655): preprotein translocase subunit SecG [K03075]
  secY (F7R58_01665): preprotein translocase subunit SecY [K03076]
  lepB (F7R58_10250): signal peptidase I [K03100; EC 3.4.21.89]
  F7R58_11655: lipoprotein signal peptidase [K03101; EC 3.4.23.36]
  F7R58_06245: signal recognition particle protein [K03106; EC 3.6.5.4]
  ftsY (F7R58_09980): fused signal recognition particle receptor [K03110]
  tatC (F7R58_04235): sec-independent protein translocase protein TatC [K03118]
  yajC (F7R58_10855): preprotein translocase subunit YajC [K03210]
  yidC (F7R58_10500): YidC/Oxa1 family membrane protein insertase [K03217]
  secD (F7R58_05850): SecD/SecF fusion protein [K12257]
